One subsystem of Path2Models BMID000000140355, a genome-scale metabolic model of Escherichia coli (strain SMS-3-5 / SECEC): 12 reactions and 33 genes.
The model assigns no subsystems; reactions are grouped by the KEGG pathway of their KEGG reaction, so a group may be only a fragment of its pathway. Arrows are two-way because the pipeline did not curate directions.

1. ATP:(R)-glycerate 3-phosphotransferase, EC 2.7.1.31
   H(+) + 3-phospho-D-glycerate + ADP ⇌ D-glycerate + ATP  (intracellular)
   Genes: EcSMS35_0559 or EcSMS35_3419 or MetaCyc_GHHB_557_MONOMER or MetaCyc_GHHB_3416_MONOMER or MetaCyc_GHHB_4853_MONOMER

2. ATP:glycerone phosphotransferase, EC 2.7.1.29
   H(+) + ADP + glycerone phosphate ⇌ ATP + glycerone  (intracellular)
   Genes: EcSMS35_1941 or EcSMS35_1942 or EcSMS35_4857 or EcSMS35_4858 or MetaCyc_GHHB_1939_MONOMER or MetaCyc_GHHB_1940_MONOMER or MetaCyc_GHHB_1941_MONOMER or MetaCyc_GHHB_4847_MONOMER or MetaCyc_GHHB_4848_MONOMER

3. glycerol:NAD+ 2-oxidoreductase, EC 1.1.1.1, 1.1.1.14, 1.1.1.287, 1.1.1.6, 1.1.99.22
   H(+) + NADH(2-) + glycerone ⇌ NAD(+) + alditol  (intracellular)
   Genes: EcSMS35_4393 or EcSMS35_4859 or MetaCyc_GHHB_4387_MONOMER or MetaCyc_GHHB_4849_MONOMER

4. ATP:glycerol 3-phosphotransferase, EC 2.7.1.30
   H(+) + sn-glycerol 3-phosphate(2-) + ADP ⇌ ATP + alditol  (intracellular)
   Genes: EcSMS35_4366 or MetaCyc_GHHB_4360_MONOMER

5. glycerol:NADP+ 2-oxidoreductase (glycerone-forming), EC 1.1.1.-, 1.1.1.156
   H(+) + glycerone + NADPH ⇌ NADP(+) + alditol  (intracellular)
   Genes: EcSMS35_4393 or EcSMS35_4859

6. sn-glycerol-3-phosphate phosphohydrolase, EC 3.1.3.21
   H2O + sn-glycerol 3-phosphate(2-) ⇌ alditol + phosphate  (intracellular)
   Genes: EcSMS35_4366

7. Digalactosyl-diacylglycerol galactohydrolase, EC 3.2.1.22
   3-[alpha-D-galactosyl-(1->6)-beta-D-galactosyl]-1,2-diacyl-sn-glycerol + H2O ⇌ D-galactopyranose + 1,2-diacyl-3-beta-D-galactosyl-sn-glycerol  (intracellular)
   Genes: EcSMS35_3114 or EcSMS35_4585

8. acyl-CoA:1-acyl-sn-glycerol-3-phosphate 2-O-acyltransferase, EC 2.3.1.51
   a 1,2-diacylglycerol-3-phosphate + CoA ⇌ 1-acyl-sn-glycerol 3-phosphate + acyl-CoA  (intracellular)
   Genes: EcSMS35_3309 or MetaCyc_GHHB_3306_MONOMER

9. acyl-CoA:sn-glycerol-3-phosphate 1-O-acyltransferase, EC 2.3.1.15
   CoA + 1-acyl-sn-glycerol 3-phosphate ⇌ acyl-CoA + sn-glycerol 3-phosphate(2-)  (intracellular)
   Genes: EcSMS35_2037 or EcSMS35_3352 or EcSMS35_4503 or MetaCyc_GHHB_2035_MONOMER or MetaCyc_GHHB_3349_MONOMER or MetaCyc_GHHB_4494_MONOMER

10. Phosphatidylglycerol:membrane-derived-oligosaccharide-D-glucose glycerophosphotransferase, EC 2.7.8.20
   Diglucosyl-diacylglycerol + sn-glycerol 3-phosphate(2-) ⇌ Glycerophosphoglycoglycerolipid + 1,2-diacyl-sn-glycerol  (intracellular)
   Genes: EcSMS35_4904

11. ATP:1,2-diacylglycerol 3-phosphotransferase, EC 2.7.1.107
   H(+) + a 1,2-diacylglycerol-3-phosphate + ADP ⇌ ATP + 1,2-diacyl-sn-glycerol  (intracellular)
   Genes: EcSMS35_4504 or MetaCyc_GHHB_4495_MONOMER

12. 1,2-diacyl-sn-glycerol 3-phosphate phosphohydrolase, EC 3.1.3.4, 3.1.3.81
   1,2-diacyl-sn-glycerol + phosphate ⇌ a 1,2-diacylglycerol-3-phosphate + H2O  (intracellular)
   Genes: EcSMS35_4504

Genes: EcSMS35_0559, EcSMS35_3419, MetaCyc_GHHB_557_MONOMER, MetaCyc_GHHB_3416_MONOMER, MetaCyc_GHHB_4853_MONOMER, EcSMS35_3309, MetaCyc_GHHB_3306_MONOMER, EcSMS35_2037, EcSMS35_3352, EcSMS35_4503, MetaCyc_GHHB_2035_MONOMER, MetaCyc_GHHB_3349_MONOMER, MetaCyc_GHHB_4494_MONOMER, EcSMS35_1941, EcSMS35_1942, EcSMS35_4857, EcSMS35_4858, MetaCyc_GHHB_1939_MONOMER, MetaCyc_GHHB_1940_MONOMER, MetaCyc_GHHB_1941_MONOMER, MetaCyc_GHHB_4847_MONOMER, MetaCyc_GHHB_4848_MONOMER, EcSMS35_4366, MetaCyc_GHHB_4360_MONOMER, EcSMS35_4393, EcSMS35_4859, MetaCyc_GHHB_4387_MONOMER, MetaCyc_GHHB_4849_MONOMER, EcSMS35_3114, EcSMS35_4585, EcSMS35_4904, EcSMS35_4504, MetaCyc_GHHB_4495_MONOMER

Subsystem: Glycerolipid metabolism